One subsystem of SRR9220169.asm1 (Gibbons-Lab/2021_microbiome_course_data), a genome-scale metabolic model of an organism or community that the file does not name: 4 reactions and 5 genes.
The model file names no subsystems; reactions are grouped by the subsystem or pathway that their identifiers have in BiGG, VMH, KEGG or MetaCyc, so a group may be only a fragment of its pathway.

reaction | equation | compartment | EC | gene rule | PMID
Aldehyde dehydrogenase  formaldehyde  NAD | Formaldehyde + H2O + NAD+ → Formate + 2 H+ + NADH | cytosol | 1.2.1.46 | k141_34_42 or k141_34_93 or k141_52_12 | -
Nitronate Monooxygenase | Ethanolamine + Reduced FMN + O2 → Acetaldehyde + FMN C17H19N4O9P + Nitrite + 6 H+ | cytosol | - | - | -
CMCBTFL | Carboxymycobactin T (R=8 carbon, final carbon is carboxyl group) [cytosol] + Iron (Fe3+) [extracellular space] → Iron(III) chelated carboxymycobactin T (R=8 carbon, final carbon is carboxyl group) [cytosol] | several | - | k141_29_157 and k141_36_191 | -
CMCBTFU | Iron(III) chelated carboxymycobactin T (R=8 carbon, final carbon is carboxyl group) → Carboxymycobactin T (R=8 carbon, final carbon is carboxyl group) + Iron (Fe3+) + H+ | cytosol | - | k141_29_157 and k141_36_191 | -

Genes: k141_34_42, k141_34_93, k141_52_12, k141_29_157, k141_36_191

Subsystem: Redox Metabolism